Pathway: ABC transporters - Bacillus sp. NSP9.1
KEGG pathway banp02010
Organism: Bacillus sp. NSP9.1 (Prokaryotes > Bacteria > Bacilli > Bacillus)
Derived from the reference map by orthology, which does not show that the pathway is active here.
Only part of this genome's gene assignments is listed here.
Class: Environmental Information Processing > Membrane transport

Interactions and regulation (reference wiring, genes placed by orthology)
Key: -> activation, -| inhibition, => induced expression, =| repressed expression, --- binding, -+- dissociation, ..> indirect effect, -/- lost interaction, ... state change.
Orthophosphate is linked to pstC (relation type not given)
AI-2/D-Ribose/D-Xylose is linked to rbsC (relation type not given)

Genes
pstC (M654_015925): phosphate transport system permease protein [K02037]
ftsE (M654_003535): cell division transport system ATP-binding protein [K09812]
rbsC (M654_003135): ribose transport system permease protein [K10440]
